Glycerolipid metabolism in Serratia liquefaciens
Subsystem of Serratia_liquefaciens_S45_bc45__testmultiplegenomes_RAST_fbamodel_SEED_model (TheMEMOLab/SalmonMicrobialGenomeAtlas_SMGA), a genome-scale metabolic model of Serratia liquefaciens. It holds 4 reactions and 13 genes.
The model file names no subsystems; reactions are grouped by the subsystem or pathway that their identifiers have in BiGG, VMH, KEGG or MetaCyc, so a group may be only a fragment of its pathway.

- NAD + Glycerol <=> NADH + H+ + Glycerone in the cytosol_0. glycerol NAD plus 2 oxidoreductase (EC 1.1.1.6), encoded by Serratia_liquefaciens_S45_bc45__testmultiplegenomes.RAST.CDS.2653.
- ATP + Glycerol => ADP + H+ + Glycerol-3-phosphate in the cytosol_0. ATP:glycerol 3-phosphotransferase (EC 2.7.1.30), encoded by Serratia_liquefaciens_S45_bc45__testmultiplegenomes.RAST.CDS.2056.
- NAD + Glycerol <=> NADH + H+ + D-Glyceraldehyde in the cytosol_0. Glycerol:NAD+ oxidoreductase (EC 1.1.1.-, 1.1.1.1, 1.1.1.21), encoded by Serratia_liquefaciens_S45_bc45__testmultiplegenomes.RAST.CDS.4312 or Serratia_liquefaciens_S45_bc45__testmultiplegenomes.RAST.CDS.3157 or Serratia_liquefaciens_S45_bc45__testmultiplegenomes.RAST.CDS.1322 or Serratia_liquefaciens_S45_bc45__testmultiplegenomes.RAST.CDS.4668 or Serratia_liquefaciens_S45_bc45__testmultiplegenomes.RAST.CDS.2699 or Serratia_liquefaciens_S45_bc45__testmultiplegenomes.RAST.CDS.2416.
- H2O + NAD + D-Glyceraldehyde => NADH + 2 H+ + Glycerate in the cytosol_0. D-Glyceraldehyde:NAD+ oxidoreductase (EC 1.2.1.3), encoded by Serratia_liquefaciens_S45_bc45__testmultiplegenomes.RAST.CDS.2833 or Serratia_liquefaciens_S45_bc45__testmultiplegenomes.RAST.CDS.4549 or Serratia_liquefaciens_S45_bc45__testmultiplegenomes.RAST.CDS.4667 or Serratia_liquefaciens_S45_bc45__testmultiplegenomes.RAST.CDS.4641 or Serratia_liquefaciens_S45_bc45__testmultiplegenomes.RAST.CDS.4631.

Genes: Serratia_liquefaciens_S45_bc45__testmultiplegenomes.RAST.CDS.2653, Serratia_liquefaciens_S45_bc45__testmultiplegenomes.RAST.CDS.2056, Serratia_liquefaciens_S45_bc45__testmultiplegenomes.RAST.CDS.4312, Serratia_liquefaciens_S45_bc45__testmultiplegenomes.RAST.CDS.3157, Serratia_liquefaciens_S45_bc45__testmultiplegenomes.RAST.CDS.1322, Serratia_liquefaciens_S45_bc45__testmultiplegenomes.RAST.CDS.4668, Serratia_liquefaciens_S45_bc45__testmultiplegenomes.RAST.CDS.2699, Serratia_liquefaciens_S45_bc45__testmultiplegenomes.RAST.CDS.2416, Serratia_liquefaciens_S45_bc45__testmultiplegenomes.RAST.CDS.2833, Serratia_liquefaciens_S45_bc45__testmultiplegenomes.RAST.CDS.4549, Serratia_liquefaciens_S45_bc45__testmultiplegenomes.RAST.CDS.4667, Serratia_liquefaciens_S45_bc45__testmultiplegenomes.RAST.CDS.4641, Serratia_liquefaciens_S45_bc45__testmultiplegenomes.RAST.CDS.4631